Cardiolipin Biosynthesis CL(13:0/a-21:0/22:0/22:0) (SMP0196934, PW198627)

Organism: Homo sapiens
Category: Metabolite Pathway / Metabolic

Summary
Cardiolipin (CL) is an important component of the inner mitochondrial membrane where it constitutes about 20% of the total lipid composition. It is essential for the optimal function of numerous enzymes that are involved in mitochondrial energy metabolism (Wikipedia). Cardiolipin biosynthesis occurs mainly in the mitochondria, but there also exists an alternative synthesis route for CDP-diacylglycerol that takes place in the endoplasmic reticulum. This second route may supplement this pathway. All membrane-localized enzymes are coloured dark green in the image. First, dihydroxyacetone phosphate (or glycerone phosphate) from glycolysis is used by the cytosolic enzyme glycerol-3-phosphate dehydrogenase [NAD(+)] to synthesize sn-glycerol 3-phosphate. Second, the mitochondrial outer membrane enzyme glycerol-3-phosphate acyltransferase esterifies an acyl-group to the sn-1 position of sn-glycerol 3-phosphate to form 1-acyl-sn-glycerol 3-phosphate (lysophosphatidic acid or LPA). Third, the enzyme 1-acyl-sn-glycerol-3-phosphate acyltransferase converts LPA into phosphatidic acid (PA or 1,2-diacyl-sn-glycerol 3-phosphate) by esterifying an acyl-group to the sn-2 position of the glycerol backbone. PA is then transferred to the inner mitochondrial membrane to continue cardiolipin synthesis. Fourth, magnesium-dependent phosphatidate cytidylyltransferase catalyzes the conversion of PA into CDP-diacylglycerol. Fifth, CDP-diacylglycerol--glycerol-3-phosphate 3-phosphatidyltransferase synthesizes phosphatidylglycerophosphate (PGP). Sixth, phosphatidylglycerophosphatase and protein-tyrosine phosphatase dephosphorylates PGP to form phosphatidylglycerol (PG). Last, cardiolipin synthase catalyzes the synthesis of cardiolipin by transferring a phosphatidyl group from a second CDP-diacylglycerol to PG. It requires a divalent metal cation cofactor.

Reactions among these elements
1. Dihydroxyacetone phosphate + NADH => Glycerol 3-phosphate + NAD; catalysed by Glycerol-3-phosphate dehydrogenase [NAD(+)], cytoplasmic (GPD1)

Proteins
Glycerol-3-phosphate dehydrogenase [NAD(+)], cytoplasmic (GPD1, P21695); 1-Acyl-sn-glycerol-3-phosphate acyltransferase epsilon (AGPAT5, Q9NUQ2); Phosphatidate cytidylyltransferase 2 (CDS2, O95674); CDP-diacylglycerol--glycerol-3-phosphate 3-phosphatidyltransferase, mitochondrial (PGS1, Q32NB8); Phosphatidylglycerophosphatase and protein-tyrosine phosphatase 1 (PTPMT1, Q8WUK0); Cardiolipin synthase (CRLS1, Q9UJA2); Glycerol-3-phosphate acyltransferase

Genes in the diagram
GPAM

Metabolites
Anteisoheneicosanoyl-CoA; CDP-DG(22:0/22:0); Coenzyme A; Cytidine monophosphate; Cytidine triphosphate; Dihydroxyacetone phosphate; Glycerol 3-phosphate; Hydrogen Ion; NAD; NADH; PG(16:0/16:0); Phosphate; Pyrophosphate; Tridecanoyl-CoA; Water

References
PMID 16678169, PMID 21173190, PMID 22409430, PMID 18238778, PMID 16460752, PMID 24549054, PMID 7772607, PMID 14702039, PMID 17974005